bin_140 (David-Lee86/min-com-choc): tetrahydrofolate biosynthesis
Organism: an organism or community that the file does not name
3 reactions and 5 genes.

reaction | equation | compartment | EC | gene rule | PMID
DIHYDROFOLATEREDUCT-RXN: 5,6,7,8-Tetrahydrofolate:NADP+ oxidoreductase | a 7,8-dihydrofolate + NADPH + H+ -> a tetrahydrofolate + NADP+ | cytosol | - | (bin_140_contig25_629_859_-) or (bin_140_contig25_309_575_-) | -
H2PTEROATESYNTH-RXN: 2-Amino-4-hydroxy-6-hydroxymethyl-7,8-dihydropteridine- | (7,8-dihydropterin-6-yl)methyl diphosphate + 4-aminobenzoate -> 7,8-dihydropteroate + diphosphate | cytosol | - | bin_140_contig71_67258_68400_- | -
DIHYDROFOLATESYNTH-RXN: 7,8-dihydropteroate:L-glutamate ligase (ADP-forming) | L-glutamate + 7,8-dihydropteroate + ATP -> H+ + 7,8-dihydrofolate monoglutamate + phosphate + ADP | cytosol | - | (bin_140_contig33_2641_3951_+) or (bin_140_contig42_20722_22017_-) | -

Genes: bin_140_contig33_2641_3951_+, bin_140_contig42_20722_22017_-, bin_140_contig25_629_859_-, bin_140_contig25_309_575_-, bin_140_contig71_67258_68400_-